L-leucine degradation III in an organism or community that the file does not name
Subsystem of miBC2022_Pumilibacter_muris_CLA_AA_M08-draft (thh32/MiMiC2), a genome-scale metabolic model of an organism or community that the file does not name. It holds 4 reactions and 3 genes.

1. L-Leucine:2-oxoglutarate aminotransferase (rxn00806_c0), EC 2.6.1.42
   2-Oxoglutarate + L-Leucine ⇌ L-Glutamate + 4MOP  (cytosol)
   Genes: NODE_1_length_542186_cov_348.989008_73201_74220 or NODE_1_length_542186_cov_348.989008_70090_71265

2. L-Valine:2-oxoglutarate aminotransferase (rxn00903_c0), EC 2.6.1.42
   2-Oxoglutarate + L-Valine ⇌ L-Glutamate + 3-Methyl-2-oxobutanoate  (cytosol)
   Genes: NODE_1_length_542186_cov_348.989008_73201_74220 or NODE_1_length_542186_cov_348.989008_70090_71265

3. L-Isoleucine:2-oxoglutarate aminotransferase (rxn01575_c0), EC 2.6.1.42
   2-Oxoglutarate + L-Isoleucine ⇌ L-Glutamate + 3MOP  (cytosol)
   Genes: NODE_1_length_542186_cov_348.989008_73201_74220 or NODE_1_length_542186_cov_348.989008_70090_71265

4. Propane-1,3-diol:NAD+ 1-oxidoreductase (rxn01710_c0), EC 1.1.1.202
   H+ + NADH + Propanal ⇌ NAD + Optal  (cytosol)
   Genes: NODE_4_length_220726_cov_371.739609_109329_111899